AGORA2 Salmonella enterica subsp enterica serovar Typhimurium str T000240: Methane metabolism
Organism: Salmonella enterica subsp enterica serovar Typhimurium str T000240
6 reactions and 7 genes.

- formaldehyde + D-ribulose 5-phosphate(2-) <=> D-arabino-6-Phospho-hex-3-ulose in the cytosol. D-arabino-3-Hexulose 6-phosphate formaldehyde-lyase (EC 4.1.2.43), encoded by AX02_RS18700. MetaNetX MNXR5933.
- D-arabino-6-Phospho-hex-3-ulose <=> D-Fructose 6-phosphate in the cytosol. 6-phospho-3-hexuloisomerase (EC 5.3.1.27), encoded by AX02_RS18705 or (WP_001149561.1 or AX02_RS23595). MetaNetX MNXR85335.
- alpha,beta-Dihydroxyethyl-ThDP + formaldehyde <=> glycerone + H+ + Thiamine diphosphate in the cytosol. alpha,beta-Dihydroxyethyl-TPP:formaldehyde glycolaldehydetransferase, encoded by WP_000006777.1.
- formaldehyde + D-xylulose 5-phosphate(2-) <=> glycerone + Glyceraldehyde 3-phosphate in the cytosol. D-Xylulose-5-phosphate:formaldehyde glycolaldehydetransferase, encoded by WP_000006777.1.
- hydroxymethylglutathione + NAD+ <=> S-formylglutathionate(1-) + H+ + NADH in the cytosol. formaldehyde dehydrogenase (EC 1.1.1, 1.1.1.284), encoded by AX02_RS12295. MetaNetX MNXR2062.
- S-(hydroxymethyl)glutathione(1-) + NADP+ <=> S-formylglutathionate(1-) + H+ + NADPH in the cytosol. S-(hydroxymethyl)glutathione:NADP+ oxidoreductase (EC 1.1.1.284), encoded by WP_000646113.1 or AX02_RS12295. MetaNetX MNXR8605.